One subsystem of AGORA2 Escherichia coli KTE42, a genome-scale metabolic model of Escherichia coli KTE42, version 2.01: 6 reactions and 15 genes.

1. GTP:alpha-D-glucose-1-phosphate guanylyltransferase
   D-Glucose 1-phosphate + GTP + H+ -> GDP-glucose + Diphosphate  (cytosol)
   Genes: WGE_RS14180 or WP_000011620.1

2. CDP-3,6-dideoxy-D-glucose 2-epimerase
   CDP-3,6-dideoxy-D-glucose <-> CDP-3,6-dideoxy-D-mannose  (cytosol)
   Genes: WP_001340422.1 or WGE_RS00345

3. ADP:glucose-1-phosphate adenylyltransferase
   ADP + D-Glucose 1-phosphate + H+ <-> ADP alpha-D-glucoside(2-) + phosphate  (cytosol)
   Genes: WP_001090361.1

4. Glucose-1-Phosphate Thymidylyltransferase, EC 2.7.7.24
   dTTP + D-Glucose 1-phosphate + H+ -> dTDP-glucose(2-) + Diphosphate  (cytosol)
   Genes: WGE_RS08735 or WGE_RS0122665 or WP_000676430.1 or WGE_RS00330

5. DTDPglucose 4, 6-Dehydratase, EC 4.2.1.46
   dTDP-glucose(2-) -> dTDP-4-dehydro-6-deoxy-alpha-D-glucose(2-) + H2O  (cytosol)
   Genes: WGE_RS08730 or WP_001226601.1 or WGE_RS00335 or WP_000699390.1

6. ATP:D-ribose-5-phosphate 1-phosphotransferase
   ATP + alpha-D-Ribose 5-phosphate <-> ADP + H+ + D-Ribose 1,5-bisphosphate  (cytosol)
   Genes: WP_000068077.1 or WGE_RS12745

Genes: WGE_RS14180, WP_000011620.1, WP_001340422.1, WGE_RS00345, WP_001090361.1, WGE_RS08735, WGE_RS0122665, WP_000676430.1, WGE_RS00330, WP_000068077.1, WGE_RS12745, WGE_RS08730, WP_001226601.1, WGE_RS00335, WP_000699390.1

Subsystem: Nucleotide sugar metabolism